D-Alanine metabolism in Tetragenococcus halophilus (strain DSM 20338 / JCM 20259 / NCIMB 9735 / NBRC 12172)
Subsystem of Path2Models BMID000000141113, a genome-scale metabolic model of Tetragenococcus halophilus (strain DSM 20338 / JCM 20259 / NCIMB 9735 / NBRC 12172). It holds 2 reactions and 6 genes.
The model assigns no subsystems; reactions are grouped by the KEGG pathway of their KEGG reaction, so a group may be only a fragment of its pathway. Arrows are two-way because the pipeline did not curate directions.

1. D-alanine:D-alanine ligase (ADP-forming) (MNXR614_i), EC 6.3.2.4
   H(+) + D-alanyl-D-alanine + ADP + phosphate <-> 2 D-alanine zwitterion + ATP  (intracellular)
   Genes: TEH_01770 or TEH_23760 or MetaCyc_GJV6_179_MONOMER or MetaCyc_GJV6_2415_MONOMER
   KEGG R01150

2. alanine racemase (MNXR626_i), EC 5.1.1.1
   D-alanine zwitterion <-> L-alanine zwitterion  (intracellular)
   Genes: TEH_02030 or MetaCyc_GJV6_205_MONOMER
   KEGG R00401